One subsystem of blankName (saracardoso/Metabolic_Models), a genome-scale metabolic model of Homo sapiens: 455 reactions and 65 genes (part 2 of 3).

161. Beta Oxidation of Fatty Acid, EC 4.2.1.74
   5 CoA + gamma-linolenoyl-CoA + 5 H2O + 5 NAD+ + 2 O2 -> 5 acetyl-CoA + 5 H+ + 2 H2O2 + 5 NADH + octanoyl-CoA  (mitochondria)
   Genes: ACADM or ACADS Closed in the default model.

162. Fatty Acid Beta Oxidation (C18:3->C16:3), Mitochondrial
   CoA + FAD + gamma-linolenoyl-CoA + H2O + NAD+ -> acetyl-CoA + FADH2 + H+ + NADH + 4,7,10-Hexadecatrienoyl Coenzyme A  (mitochondria)
   Genes: ACADVL and HADHA and HADHB
   Evidence: PMID 20195903, 20490924, 17143551

163. Fatty Acid Beta Oxidation (C16:3->C16:4), Mitochondrial
   FAD + 4,7,10-Hexadecatrienoyl Coenzyme A -> FADH2 + 2,4,7,10-Hexadecatetraenoyl Coenzyme A  (mitochondria)
   Genes: ACADVL
   Evidence: PMID 17374501

164. Fatty Acid Beta Oxidation (C16:4->C16:3), Mitochondrial
   H+ + NADPH + 2,4,7,10-Hexadecatetraenoyl Coenzyme A -> NADP+ + 3,7,10-Hexadecatrienoyl Coenzyme A  (mitochondria)
   Genes: DECR1
   Evidence: PMID 7818482

165. Isomerization (C16:3), Mitochondrial
   3,7,10-Hexadecatrienoyl Coenzyme A -> 2,7,10-Hexadecatrienoyl Coenzyme A  (mitochondria)
   Genes: ECI1
   Evidence: PMID 15351645

166. Fatty Acid Beta Oxidation (C16:3->C14:2), Mitochondrial
   CoA + H2O + NAD+ + 2,7,10-Hexadecatrienoyl Coenzyme A -> acetyl-CoA + H+ + NADH + 5,8-Tetradecadienoyl Coenzyme A  (mitochondria)
   Genes: HADHA and HADHB
   Evidence: PMID 20195903, 20490924, 17143551

167. Fatty Acid Beta Oxidation (C14:2->C12:2), Mitochondrial
   CoA + FAD + H2O + NAD+ + 5,8-Tetradecadienoyl Coenzyme A -> acetyl-CoA + FADH2 + H+ + NADH + 3,6-Dodecadienoyl Coenzyme A  (mitochondria)
   Genes: ACADVL and HADHA and HADHB
   Evidence: PMID 20195903, 20490924, 17143551

168. Isomerization (C12:2), Mitochondrial
   3,6-Dodecadienoyl Coenzyme A -> 2,6-Dodecadienoyl Coenzyme A  (mitochondria)
   Genes: ECI1
   Evidence: PMID 15351645

169. Fatty Acid Beta Oxidation (C12:2->C10:1), Mitochondrial
   CoA + H2O + NAD+ + 2,6-Dodecadienoyl Coenzyme A -> 4-cis-decenoyl-CoA + acetyl-CoA + H+ + NADH  (mitochondria)
   Genes: ECHS1 and HADH and ACAA2
   Evidence: PMID 20195903, 20490924, 17143551

170. Acyl Coenzyme A Oxidase, EC 1.3.3.6
   4-cis-decenoyl-CoA + O2 -> 2-trans-4-cis-decadienoyl-CoA + H2O2  (mitochondria)
   Genes: ACOX1
   Evidence: PMID 11356164, 7775433

171. Reduction (C10:2->C10:1), Mitochondrial
   2-trans-4-cis-decadienoyl-CoA + H+ + NADPH -> NADP+ + trans-3-decenoyl-CoA  (mitochondria)
   Genes: DECR1
   Evidence: PMID 7818482

172. Beta Oxidation Fatty Acid, EC 4.2.1.74
   (8Z,11Z,14Z,17Z)-eicosatetraenoyl-CoA + CoA + FAD + H2O + NAD+ -> (6Z,9Z,12Z,15Z)-octadecatetraenoyl-CoA + acetyl-CoA + FADH2 + H+ + NADH  (mitochondria)
   Genes: ACADM or ACADS Closed in the default model.

173. Beta Oxidation of Fatty Acid, EC 4.2.1.74
   (6Z,9Z,12Z,15Z)-octadecatetraenoyl-CoA + 5 CoA + FAD + 5 H2O + 5 NAD+ -> 5 acetyl-CoA + FADH2 + 5 H+ + 5 NADH + octanoyl-CoA  (mitochondria)
   Genes: ACADM or ACADS Closed in the default model.

174. Fatty Acid Beta Oxidation (C18:4->C16:4), Mitochondrial
   (6Z,9Z,12Z,15Z)-octadecatetraenoyl-CoA + CoA + FAD + H2O + NAD+ -> acetyl-CoA + FADH2 + H+ + NADH + 4,7,10,13-Hexadecatetraenoyl Coenzyme A  (mitochondria)
   Genes: ACADVL and HADHA and HADHB
   Evidence: PMID 20195903, 20490924, 17143551

175. Fatty Acid Beta Oxidation (C16:4->C16:5), Mitochondrial
   FAD + 4,7,10,13-Hexadecatetraenoyl Coenzyme A -> FADH2 + 2,4,7,10,13-Hexadecapentaenoyl Coenzyme A  (mitochondria)
   Genes: ACADVL
   Evidence: PMID 17374501

176. Fatty Acid Beta Oxidation (C16:5->C16:4), Mitochondrial
   H+ + NADPH + 2,4,7,10,13-Hexadecapentaenoyl Coenzyme A -> NADP+ + 3,7,10,13-Hexadecatetraenoyl Coenzyme A  (mitochondria)
   Genes: DECR1
   Evidence: PMID 7818482

177. Isomerization (C16:4), Mitochondrial
   3,7,10,13-Hexadecatetraenoyl Coenzyme A -> 2,7,10,13-Hexadecatetraenoyl Coenzyme A  (mitochondria)
   Genes: ECI1
   Evidence: PMID 15351645

178. Fatty Acid Beta Oxidation (C16:4->C14:3), Mitochondrial
   CoA + H2O + NAD+ + 2,7,10,13-Hexadecatetraenoyl Coenzyme A -> acetyl-CoA + H+ + NADH + 5,8,11-Tetradecatrienoyl Coenzyme A  (mitochondria)
   Genes: HADHA and HADHB
   Evidence: PMID 20195903, 20490924, 17143551

179. Beta Oxidation of Long Chain Fatty Acid, EC 4.2.1.74
   (7Z,10Z,13Z,16Z)-docosatetraenoyl-CoA + CoA + FAD + H2O + NAD+ -> acetyl-CoA + arachidonyl-CoA + FADH2 + H+ + NADH  (mitochondria)
   Genes: ACADM or ACADS Closed in the default model.

180. Beta Oxidation of Long Chain Fatty Acid, EC 1.3.99.3
   arachidonyl-CoA + 9 CoA + 5 FAD + 9 H2O + 9 NAD+ -> 10 acetyl-CoA + 5 FADH2 + 9 H+ + 9 NADH  (mitochondria)
   Genes: ACADM or ACADS
   Evidence: PMID 2565344, 3035565 Closed in the default model.

181. Beta Oxidation of Long Chain Fatty Acid, EC 4.2.1.74
   (4Z,7Z,10Z,13Z,16Z)-docosapentaenoyl-CoA + CoA + H2O + NAD+ + O2 -> (5Z,8Z,11Z,14Z,17Z)-eicosapentaenoyl-CoA + acetyl-CoA + H+ + H2O2 + NADH  (mitochondria)
   Genes: ACADM or ACADS Closed in the default model.

182. Beta Oxidation of Fatty Acid, EC 4.2.1.74
   (5Z,8Z,11Z,14Z,17Z)-eicosapentaenoyl-CoA + CoA + H2O + NAD+ -> (6Z,9Z,12Z,15Z)-octadecatetraenoyl-CoA + acetyl-CoA + H+ + NADH  (mitochondria)
   Genes: ACADM or ACADS Closed in the default model.

183. Beta Oxidation of Long Chain Fatty Acid, EC 4.2.1.74
   (4Z,7Z,10Z,13Z,16Z,19Z)-docosahexaenoyl-CoA + CoA + H2O + NAD+ -> (5Z,8Z,11Z,14Z,17Z)-eicosapentaenoyl-CoA + acetyl-CoA + H+ + NADH  (mitochondria)
   Genes: ACADM or ACADS
   Evidence: PMID 2565344, 3035565 Closed in the default model.

184. Beta Oxidation of Long Chain Fatty Acid, EC 4.2.1.74
   (15Z)-tetracosenoyl-CoA + 3 CoA + 3 H2O + 3 NAD+ + 3 O2 -> 3 acetyl-CoA + 3 H+ + 3 H2O2 + 3 NADH + oleoyl-CoA  (peroxisome)
   Genes: (ACAA1 and HSD17B4 and ACOX1) or (ACAA1 and EHHADH and ACOX1)

185. Acetyl Coenzyme A C-Acyltransferase, EC 2.3.1.16
   3-oxo-all-cis-6,9,12,15,18-tetracosapentaenoyl-CoA + CoA + 2 H+ <-> acetyl-CoA + (7Z,10Z,13Z,16Z)-docosatetraenoyl-CoA  (peroxisome)
   Genes: ACAA1
   Evidence: PMID 11734209

186. Beta Oxidation of Long Chain Fatty Acid, EC 4.2.1.74
   CoA + H2O + NAD+ + O2 + (7Z,10Z,13Z,16Z)-docosatetraenoyl-CoA -> acetyl-CoA + arachidonyl-CoA + H+ + H2O2 + NADH  (peroxisome)
   Genes: (ACAA1 and HSD17B4 and ACOX1) or (ACAA1 and EHHADH and ACOX1)

187. Palmitoyl Coenzyme A:L-Carnitine O-Palmitoyltransferase, EC 2.3.1.21
   arachidonyl-CoA + L-carnitine -> CoA + arachidonyl-carnitine  (peroxisome)
   Genes: CPT1A and CPT2
   Evidence: PMID 1735445, 1988962, 2355017, 6361812, 7892212

188. Beta Oxidation of Long Chain Fatty Acid, EC 4.2.1.74
   (9Z,12Z,15Z,18Z)-tetracosatetraenoyl-CoA + CoA + H2O + NAD+ + O2 -> acetyl-CoA + H+ + H2O2 + NADH + (7Z,10Z,13Z,16Z)-docosatetraenoyl-CoA  (peroxisome)
   Genes: (ACAA1 and HSD17B4 and ACOX1) or (ACAA1 and EHHADH and ACOX1)

189. Beta Oxidation of Long Chain Fatty Acid, EC 4.2.1.74
   (9Z,12Z,15Z,18Z,21Z)-tetracosapentaenoyl-CoA + CoA + H2O + NAD+ + O2 -> acetyl-CoA + H+ + H2O2 + NADH + (7Z,10Z,13Z,16Z,19Z)-docosapentaenoyl-CoA  (peroxisome)
   Genes: (ACAA1 and HSD17B4 and ACOX1) or (ACAA1 and EHHADH and ACOX1)

190. Beta Oxidation of Long Chain Fatty Acid, EC 4.2.1.74
   (6Z,9Z,12Z,15Z,18Z)-tetracosapentaenoyl-CoA + CoA + H2O + NAD+ + O2 -> (4Z,7Z,10Z,13Z,16Z)-docosapentaenoyl-CoA + acetyl-CoA + H+ + H2O2 + NADH  (peroxisome)
   Genes: (ACAA1 and HSD17B4 and ACOX1) or (ACAA1 and EHHADH and ACOX1)

191. Beta Oxidation of Long Chain Fatty Acid, EC 4.2.1.74
   (4Z,7Z,10Z,13Z,16Z)-docosapentaenoyl-CoA + CoA + H2O + NAD+ + O2 -> acetyl-CoA + H+ + H2O2 + NADH + (5Z,8Z,11Z,14Z,17Z)-eicosapentaenoyl-CoA  (peroxisome)
   Genes: (ACAA1 and HSD17B4 and ACOX1) or (ACAA1 and EHHADH and ACOX1)

192. Beta Oxidation of Long Chain Fatty Acid, EC 4.2.1.74
   CoA + H2O + NAD+ + (5Z,8Z,11Z,14Z,17Z)-eicosapentaenoyl-CoA -> acetyl-CoA + H+ + NADH + (6Z,9Z,12Z,15Z)-octadecatetraenoyl-CoA  (peroxisome)
   Genes: (ACAA1 and EHHADH and ACOX1) or (ACAA1 and HSD17B4 and ACOX1)

193. Beta Oxidation of Long Chain Fatty Acid, EC 4.2.1.74
   5 CoA + 5 H2O + 5 NAD+ + O2 + (6Z,9Z,12Z,15Z)-octadecatetraenoyl-CoA -> 5 acetyl-CoA + 5 H+ + H2O2 + 5 NADH + octanoyl-CoA  (peroxisome)
   Genes: (ACAA1 and HSD17B4 and ACOX1) or (ACAA1 and EHHADH and ACOX1)

194. Fatty Acid Beta Oxidation (C8->C6), Peroxisomal
   CoA + H2O + NAD+ + O2 + octanoyl-CoA -> acetyl-CoA + H+ + H2O2 + hexanoyl-CoA + NADH  (peroxisome)
   Genes: ACAA1 and EHHADH and HSD17B4 and ACOX1
   Evidence: PMID 11411544

195. Fatty Acid Beta Oxidation (C6->C4), Peroxisomal
   CoA + H2O + hexanoyl-CoA + NAD+ + O2 -> acetyl-CoA + butyryl-CoA + H+ + H2O2 + NADH  (peroxisome)
   Genes: ACAA1 and EHHADH and HSD17B4 and ACOX1
   Evidence: PMID 11356164

196. Acylcoa Hydrolase, Peroxisome
   H2O + hexanoyl-CoA -> CoA + H+ + Hexanoate (N-C6:0)  (peroxisome) Closed in the default model.

197. Fatty Acid Beta Oxidation (C18:4->C16:4), Peroxisomal
   CoA + H2O + NAD+ + O2 + (6Z,9Z,12Z,15Z)-octadecatetraenoyl-CoA -> acetyl-CoA + H+ + H2O2 + NADH + 4,7,10,13-Hexadecatetraenoyl Coenzyme A  (peroxisome)
   Genes: ACAA1 and EHHADH and HSD17B4 and ACOX1
   Evidence: PMID 20558530

198. Fatty Acid Beta Oxidation (C16:4->C16:5), Peroxisomal
   O2 + 4,7,10,13-Hexadecatetraenoyl Coenzyme A -> H2O2 + 2,4,7,10,13-Hexadecapentaenoyl Coenzyme A  (peroxisome)
   Genes: ACOX1
   Evidence: PMID 18536048, 17458872

199. Fatty Acid Beta Oxidation (C16:5->C16:4), Peroxisomal
   H+ + NADPH + 2,4,7,10,13-Hexadecapentaenoyl Coenzyme A -> NADP+ + 3,7,10,13-Hexadecatetraenoyl Coenzyme A  (peroxisome)
   Genes: DECR2
   Evidence: PMID 11514237

200. Isomerization (C16:4), Peroxisomal
   3,7,10,13-Hexadecatetraenoyl Coenzyme A -> 2,7,10,13-Hexadecatetraenoyl Coenzyme A  (peroxisome)
   Genes: EHHADH or ECI2
   Evidence: PMID 1495956, 2303409, 10419495, 3582650

201. Fatty Acid Beta Oxidation (C16:4->C14:3), Peroxisomal
   CoA + H2O + NAD+ + 2,7,10,13-Hexadecatetraenoyl Coenzyme A -> acetyl-CoA + H+ + NADH + 5,8,11-Tetradecatrienoyl Coenzyme A  (peroxisome)
   Genes: ACAA1 and EHHADH and HSD17B4
   Evidence: PMID 7876265, 20558530

202. Fatty Acid Beta Oxidation (C14:3->C12:3), Peroxisomal
   CoA + H2O + NAD+ + O2 + 5,8,11-Tetradecatrienoyl Coenzyme A -> acetyl-CoA + H+ + H2O2 + NADH + 3,6,9-Dodecatrienoyl Coenzyme A  (peroxisome)
   Genes: ACAA1 and EHHADH and HSD17B4 and ACOX1
   Evidence: PMID 20558530

203. Isomerization (C12:3), Peroxisomal
   3,6,9-Dodecatrienoyl Coenzyme A -> 2,6,9-Dodecatrienoyl Coenzyme A  (peroxisome)
   Genes: EHHADH or ECI2
   Evidence: PMID 1495956, 2303409, 10419495, 3582650

204. Fatty Acid Beta Oxidation (C12:3->C10:2), Peroxisomal
   CoA + H2O + NAD+ + 2,6,9-Dodecatrienoyl Coenzyme A -> acetyl-CoA + H+ + NADH + 4,7-Decadienoyl Coenzyme A  (peroxisome)
   Genes: ACAA1 and EHHADH and HSD17B4
   Evidence: PMID 20558530, 20064629

205. Fatty Acid Beta Oxidation (C10:2->C10:3), Peroxisomal
   O2 + 4,7-Decadienoyl Coenzyme A -> H2O2 + 2,4,7-Decatrienoyl Coenzyme A  (peroxisome)
   Genes: ACOX1
   Evidence: PMID 18536048, 17458872

206. Fatty Acid Beta Oxidation (C10:3->C10:2), Peroxisomal
   H+ + NADPH + 2,4,7-Decatrienoyl Coenzyme A -> NADP+ + 3,7-Decadienoyl Coenzyme A  (peroxisome)
   Genes: DECR2
   Evidence: PMID 11514237

207. Isomerization (C10:2), Peroxisomal
   3,7-Decadienoyl Coenzyme A -> 2,7-Decadienoyl Coenzyme A  (peroxisome)
   Genes: EHHADH or ECI2
   Evidence: PMID 1495956, 2303409, 10419495, 3582650

208. Fatty Acid Beta Oxidation (C10:2->C8:1), Peroxisomal
   CoA + H2O + NAD+ + 2,7-Decadienoyl Coenzyme A -> acetyl-CoA + H+ + NADH + 5-Octenoyl Coenzyme A  (peroxisome)
   Genes: ACAA1 and EHHADH and HSD17B4
   Evidence: PMID 20558530

209. Fatty Acid Beta Oxidation (C8:1->C6:1), Peroxisomal
   CoA + H2O + NAD+ + O2 + 5-Octenoyl Coenzyme A -> acetyl-CoA + H+ + H2O2 + NADH + 3-Hexenoyl Coenzyme A  (peroxisome)
   Genes: ACAA1 and EHHADH and HSD17B4 and ACOX1
   Evidence: PMID 20558530

210. Isomerization (C6:1), Peroxisomal
   3-Hexenoyl Coenzyme A -> (2E)-hexenoyl-CoA  (peroxisome)
   Genes: EHHADH or ECI2
   Evidence: PMID 1495956, 2303409, 10419495, 3582650

211. Fatty Acid Beta Oxidation (C6:1->C4:0), Peroxisomal
   (2E)-hexenoyl-CoA + CoA + H2O + NAD+ -> acetyl-CoA + butyryl-CoA + H+ + NADH  (peroxisome)
   Genes: ACAA1 and EHHADH and HSD17B4
   Evidence: PMID 20064629

212. Fatty Acid Beta Oxidation (C22:5->C22:6), Peroxisomal
   (4Z,7Z,10Z,13Z,16Z)-docosapentaenoyl-CoA + O2 -> H2O2 + 2,4,7,10,13,16-Docosahexenoyl Coenzyme A  (peroxisome)
   Genes: ACOX1
   Evidence: PMID 18536048, 17458872

213. Fatty Acid Beta Oxidation (C22:6->C22:5), Peroxisomal
   H+ + NADPH + 2,4,7,10,13,16-Docosahexenoyl Coenzyme A -> NADP+ + 3,7,10,13,16-Docosapentenoyl Coenzyme A  (peroxisome)
   Genes: DECR2
   Evidence: PMID 11514237

214. Isomerization (C22:5), Peroxisomal
   3,7,10,13,16-Docosapentenoyl Coenzyme A -> 2,7,10,13,16-Docosapentenoyl Coenzyme A  (peroxisome)
   Genes: EHHADH or ECI2
   Evidence: PMID 1495956, 2303409, 10419495, 3582650

215. Fatty Acid Beta Oxidation (C22:5->C20:4), Peroxisomal
   CoA + H2O + NAD+ + 2,7,10,13,16-Docosapentenoyl Coenzyme A -> acetyl-CoA + H+ + NADH + 5,8,11,14-Eicosatetraenoyl Coenzyme A  (peroxisome)
   Genes: ACAA1 and EHHADH and HSD17B4
   Evidence: PMID 20064629

216. Fatty Acid Beta Oxidation (C20:4->C20:5), Peroxisomal
   O2 + 5,8,11,14-Eicosatetraenoyl Coenzyme A -> H2O2 + 2,5,8,11,14-Eicosapentaenoyl Coenzyme A  (peroxisome)
   Genes: ACOX1
   Evidence: PMID 18536048, 17458872

217. Fatty Acid Beta Oxidation (C20:5->C18:4), Peroxisomal
   CoA + H2O + NAD+ + 2,5,8,11,14-Eicosapentaenoyl Coenzyme A -> acetyl-CoA + H+ + NADH + 3,6,9,12-Octadecatetraenoyl Coenzyme A  (peroxisome)
   Genes: ACAA1 and EHHADH and HSD17B4
   Evidence: PMID 20064629

218. Isomerization (C18:4), Peroxisomal
   3,6,9,12-Octadecatetraenoyl Coenzyme A -> 2,6,9,12-Octadecatetraenoyl Coenzyme A  (peroxisome)
   Genes: EHHADH or ECI2
   Evidence: PMID 1495956, 2303409, 10419495, 3582650

219. Fatty Acid Beta Oxidation (C18:4->C16:3), Peroxisomal
   CoA + H2O + NAD+ + 2,6,9,12-Octadecatetraenoyl Coenzyme A -> acetyl-CoA + H+ + NADH + 4,7,10-Hexadecatrienoyl Coenzyme A  (peroxisome)
   Genes: ACAA1 and EHHADH and HSD17B4
   Evidence: PMID 20064629

220. Fatty Acid Beta Oxidation (C16:3->C16:4), Peroxisomal
   O2 + 4,7,10-Hexadecatrienoyl Coenzyme A -> H2O2 + 2,4,7,10-Hexadecatetraenoyl Coenzyme A  (peroxisome)
   Genes: ACOX1
   Evidence: PMID 18536048, 17458872

221. Fatty Acid Beta Oxidation (C16:4->C16:3), Peroxisomal
   H+ + NADPH + 2,4,7,10-Hexadecatetraenoyl Coenzyme A -> NADP+ + 3,7,10-Hexadecatrienoyl Coenzyme A  (peroxisome)
   Genes: DECR2
   Evidence: PMID 11514237

222. Isomerization (C16:3), Peroxisomal
   3,7,10-Hexadecatrienoyl Coenzyme A -> 2,7,10-Hexadecatrienoyl Coenzyme A  (peroxisome)
   Genes: EHHADH or ECI2
   Evidence: PMID 1495956, 2303409, 10419495, 3582650

223. Fatty Acid Beta Oxidation (C16:3->C14:2), Peroxisomal
   CoA + H2O + NAD+ + 2,7,10-Hexadecatrienoyl Coenzyme A -> acetyl-CoA + H+ + NADH + 5,8-Tetradecadienoyl Coenzyme A  (peroxisome)
   Genes: ACAA1 and EHHADH and HSD17B4
   Evidence: PMID 20558530

224. Fatty Acid Beta Oxidation (C14:2->C12:2), Peroxisomal
   CoA + H2O + NAD+ + O2 + 5,8-Tetradecadienoyl Coenzyme A -> acetyl-CoA + H+ + H2O2 + NADH + 3,6-Dodecadienoyl Coenzyme A  (peroxisome)
   Genes: ACAA1 and EHHADH and HSD17B4 and ACOX1
   Evidence: PMID 20558530

225. Isomerization (C12:2), Peroxisomal
   3,6-Dodecadienoyl Coenzyme A -> 2,6-Dodecadienoyl Coenzyme A  (peroxisome)
   Genes: EHHADH or ECI2
   Evidence: PMID 1495956, 2303409, 10419495, 3582650

226. Fatty Acid Beta Oxidation (C12:2->C10:1), Peroxisomal
   CoA + H2O + NAD+ + 2,6-Dodecadienoyl Coenzyme A -> 4-cis-decenoyl-CoA + acetyl-CoA + H+ + NADH  (peroxisome)
   Genes: ACAA1 and EHHADH and HSD17B4
   Evidence: PMID 20558530

227. RE1519X, EC 1.3.99.13
   4-cis-decenoyl-CoA + FAD -> 2-trans-4-cis-decadienoyl-CoA + FADH2  (peroxisome)
   Genes: ACOX3 or ACOX1
   Evidence: PMID 10407780, 11356167, 8973539 Closed in the default model.

228. Fatty Acid Beta Oxidation (C10:2->C10:1), Peroxisomal
   2-trans-4-cis-decadienoyl-CoA + H+ + NADPH -> NADP+ + trans-3-decenoyl-CoA  (peroxisome)
   Genes: DECR2
   Evidence: PMID 11514237 Closed in the default model.

229. Fatty Acid Beta Oxidation (C10:1->C10:2), Peroxisomal
   4-cis-decenoyl-CoA + O2 -> 2-trans-4-cis-decadienoyl-CoA + H2O2  (peroxisome)
   Genes: ACOX1
   Evidence: PMID 18536048, 17458872

230. Beta Oxidation of Long Chain Fatty Acid, EC 4.2.1.74
   (6Z,9Z,12Z,15Z,18Z,21Z)-tetracosahexaenoyl-CoA + CoA + H2O + NAD+ + O2 -> (4Z,7Z,10Z,13Z,16Z,19Z)-docosahexaenoyl-CoA + acetyl-CoA + H+ + H2O2 + NADH  (peroxisome)
   Genes: (ACAA1 and HSD17B4 and ACOX1) or (ACAA1 and EHHADH and ACOX1)

231. Beta Oxidation of Long Chain Fatty Acid, EC 4.2.1.74
   (4Z,7Z,10Z,13Z,16Z,19Z)-docosahexaenoyl-CoA + CoA + H2O + NAD+ -> acetyl-CoA + H+ + NADH + (5Z,8Z,11Z,14Z,17Z)-eicosapentaenoyl-CoA  (peroxisome)
   Genes: (ACAA1 and HSD17B4 and ACOX1) or (ACAA1 and EHHADH and ACOX1)

232. Beta Oxidation of Long Chain Fatty Acid, EC 4.2.1.74
   CoA + H2O + hexacosanoyl-CoA + NAD+ + O2 -> acetyl-CoA + H+ + H2O2 + NADH + tetracosanoyl-CoA  (peroxisome)
   Genes: (ACAA1 and HSD17B4 and ACOX1) or (ACAA1 and EHHADH and ACOX1)

233. Beta Oxidation of Long Chain Fatty Acid, EC 4.2.1.74
   2 CoA + 2 H2O + 2 NAD+ + 2 O2 + tetracosanoyl-CoA -> 2 acetyl-CoA + eicosanoyl-CoA + 2 H+ + 2 H2O2 + 2 NADH  (peroxisome)
   Genes: (ACAA1 and HSD17B4 and ACOX1) or (ACAA1 and EHHADH and ACOX1)

234. Beta Oxidation of Long Chain Fatty Acid, EC 4.2.1.74
   CoA + eicosanoyl-CoA + H2O + NAD+ + O2 -> acetyl-CoA + H+ + H2O2 + NADH + stearoyl-CoA  (peroxisome)
   Genes: (ACAA1 and HSD17B4 and ACOX1) or (ACAA1 and EHHADH and ACOX1)

235. Beta Oxidation of Long Chain Fatty Acid, EC 2.3.1.16
   CoA + H2O + NAD+ + O2 + stearoyl-CoA -> acetyl-CoA + H+ + H2O2 + NADH + palmitoyl-CoA  (peroxisome)
   Genes: (ACAA1 and HSD17B4 and ACOX1) or (ACAA1 and EHHADH and ACOX1)

236. Beta Oxidation of Long Chain Fatty Acid, EC 4.2.1.74
   4 CoA + 4 H2O + 4 NAD+ + 4 O2 + palmitoyl-CoA -> 4 acetyl-CoA + 4 H+ + 4 H2O2 + 4 NADH + octanoyl-CoA  (peroxisome)
   Genes: (ACAA1 and HSD17B4 and ACOX1) or (ACAA1 and EHHADH and ACOX1)

237. Palmitoyl Coenzyme A:L-Carnitine O-Palmitoyltransferase, EC 2.3.1.21
   L-carnitine + palmitoyl-CoA -> CoA + L-palmitoylcarnitine  (peroxisome)
   Genes: CPT1A and CPT2
   Evidence: PMID 1735445, 1988962, 2355017, 6361812, 7892212 Closed in the default model.

238. Fatty Acid Beta Oxidation (C16->C14), Peroxisomal
   CoA + H2O + NAD+ + O2 + palmitoyl-CoA -> acetyl-CoA + H+ + H2O2 + myristoyl-CoA + NADH  (peroxisome)
   Genes: ACAA1 and EHHADH and HSD17B4 and ACOX1
   Evidence: PMID 11411544, 7876265

239. Fatty Acid Beta Oxidation (C14->C12), Peroxisomal
   CoA + H2O + myristoyl-CoA + NAD+ + O2 -> acetyl-CoA + H+ + H2O2 + lauroyl-CoA + NADH  (peroxisome)
   Genes: ACAA1 and EHHADH and HSD17B4 and ACOX1
   Evidence: PMID 11411544

240. Fatty Acid Beta Oxidation (C12->C10), Peroxisomal
   CoA + H2O + lauroyl-CoA + NAD+ + O2 -> acetyl-CoA + decanoyl-CoA + H+ + H2O2 + NADH  (peroxisome)
   Genes: ACAA1 and EHHADH and HSD17B4 and ACOX1
   Evidence: PMID 11411544

241. Fatty Acid Beta Oxidation (C10->C8), Peroxisomal
   CoA + decanoyl-CoA + H2O + NAD+ + O2 -> acetyl-CoA + H+ + H2O2 + NADH + octanoyl-CoA  (peroxisome)
   Genes: ACAA1 and EHHADH and HSD17B4 and ACOX1
   Evidence: PMID 11411544

242. Fatty Acid Beta Oxidation (C24->C22), Peroxisomal
   CoA + H2O + NAD+ + O2 + tetracosanoyl-CoA -> acetyl-CoA + docosanoyl-CoA + H+ + H2O2 + NADH  (peroxisome)
   Genes: ACAA1 and EHHADH and HSD17B4 and ACOX1
   Evidence: PMID 2117919

243. Fatty Acid Beta Oxidation (C22->C20), Peroxisomal
   CoA + docosanoyl-CoA + H2O + NAD+ + O2 -> acetyl-CoA + eicosanoyl-CoA + H+ + H2O2 + NADH  (peroxisome)
   Genes: ACAA1 and EHHADH and HSD17B4 and ACOX1
   Evidence: PMID 11124748

244. Heptadecanoate Transport into the Mitochondria, EC 1.1.1.88
   heptadecanoylcarnitine [cytosol] <-> heptadecanoylcarnitine [mitochondria]
   Genes: SLC25A20
   Evidence: PMID 14598172

245. Lecithin-Cholesterol Acyltransferase, EC 2.3.1.43
   cholesterol + PC-LD pool -> cholesterol-ester pool + 2-lysolecithin pool  (extracellular)
   Genes: LCAT
   Evidence: PMID 11435418, 11966470

246. Transport into the Mitochondria (Carnitine), EC 4.4.1.5
   (6Z,9Z)-octadecadienoylcarnitine [cytosol] -> (6Z,9Z)-octadecadienoylcarnitine [mitochondria]
   Genes: SLC25A20 Closed in the default model.

247. Transport into the Mitochondria (Carnitine)
   linoleic-carnitine [cytosol] <-> linoleic-carnitine [mitochondria]
   Genes: SLC25A20

248. Transport into the Mitochondria (Carnitine)
   gamma-linolenoylcarnitine [cytosol] -> gamma-linolenoylcarnitine [mitochondria]
   Genes: SLC25A20 Closed in the default model.

249. Transport into the Cytosol from Peroxisome (Carnitine)
   O-propanoylcarnitine [peroxisome] -> O-propanoylcarnitine [cytosol]
   Evidence: PMID 7654220 Closed in the default model.

250. Transport into the Mitochondria from Cytosol (Carnitine)
   O-propanoylcarnitine [cytosol] <-> O-propanoylcarnitine [mitochondria]
   Genes: SLC25A20
   Evidence: PMID 7654220

251. Pentadecanoate Transport into the Mitochondria, EC 4.2.1.17
   pentadecanoylcarnitine [cytosol] -> pentadecanoylcarnitine [mitochondria]
   Genes: SLC25A20
   Evidence: PMID 14598172 Closed in the default model.

252. Transport into the Mitochondria (Carnitine), EC 2.4.99.7
   (6Z,9Z,12Z,15Z)-octadecatetraenoylcarnitine [cytosol] -> (6Z,9Z,12Z,15Z)-octadecatetraenoylcarnitine [mitochondria]
   Genes: SLC25A20 Closed in the default model.

253. Transport into the Mitochondria (Carnitine)
   (9Z,12Z,15Z,18Z,21Z)-tetracosapentaenoylcarnitine [cytosol] -> (9Z,12Z,15Z,18Z,21Z)-tetracosapentaenoylcarnitine [mitochondria]
   Genes: SLC25A20 Closed in the default model.

254. Carnitine Transferase
   CoA + (9Z,12Z,15Z,18Z,21Z)-tetracosapentaenoylcarnitine -> L-carnitine + (9Z,12Z,15Z,18Z,21Z)-tetracosapentaenoyl-CoA  (mitochondria)
   Genes: CPT2 Closed in the default model.

255. Transport into the Mitochondria (Carnitine), EC 3.6.1.15
   (6Z,9Z,12Z,15Z,18Z)-tetracosapentaenoylcarnitine [cytosol] -> (6Z,9Z,12Z,15Z,18Z)-tetracosapentaenoylcarnitine [mitochondria]
   Genes: SLC25A20 Closed in the default model.

256. Carnitine Transferase
   CoA + (6Z,9Z,12Z,15Z,18Z)-tetracosapentaenoylcarnitine -> L-carnitine + (6Z,9Z,12Z,15Z,18Z)-tetracosapentaenoyl-CoA  (mitochondria)
   Genes: CPT2 Closed in the default model.

257. Transport into the Mitochondria (Carnitine)
   (9Z,12Z,15Z,18Z)-tetracosatetraenoylcarnitine [cytosol] -> (9Z,12Z,15Z,18Z)-tetracosatetraenoylcarnitine [mitochondria]
   Genes: SLC25A20 Closed in the default model.

258. Carnitine Transferase, EC 3.6.1.15
   CoA + (9Z,12Z,15Z,18Z)-tetracosatetraenoylcarnitine -> L-carnitine + (9Z,12Z,15Z,18Z)-tetracosatetraenoyl-CoA  (mitochondria)
   Genes: CPT2 Closed in the default model.

259. Transport into the Mitochondria (Carnitine), EC 1.11.1.7
   (5Z,8Z,11Z,14Z,17Z)-eicosapentaenoylcarnitine [cytosol] -> (5Z,8Z,11Z,14Z,17Z)-eicosapentaenoylcarnitine [mitochondria]
   Genes: SLC25A20 Closed in the default model.

260. Transport into the Mitochondria (Carnitine), EC 2.7.1.28
   tetradecenoylcarnitine(5) [cytosol] -> tetradecenoylcarnitine(5) [mitochondria]
   Genes: SLC25A20 Closed in the default model.

261. Palmitoyl Coenzyme A:L-Carnitine O-Palmitoyltransferase, EC 2.3.1.21
   L-carnitine + linoleoyl-CoA -> CoA + linoleic-carnitine  (peroxisome)
   Genes: CPT1A and CPT2
   Evidence: PMID 1735445, 1988962, 2355017, 6361812, 7892212 Closed in the default model.

262. Long-Chain-Fatty-Acid---Coa Ligase, EC 6.2.1.3
   ATP + CoA + palmitolate -> AMP + PPi + (2E)-hexadecenoyl-CoA  (endoplasmic reticulum)
   Genes: ACSL4 or ACSL3 or ACSBG2 or SLC27A2 or ACSL1 or ACSL6 or ACSL5
   Evidence: PMID 8584017 Closed in the default model.

263. Long-Chain-Fatty-Acid---Coa Ligase, EC 6.2.1.3
   ATP + CoA + palmitolate -> AMP + PPi + (2E)-hexadecenoyl-CoA  (cytosol)
   Genes: ACSL4 or ACSL3 or ACSBG2 or SLC27A2 or ACSL1 or ACSL6 or ACSL5
   Evidence: PMID 8584017 Closed in the default model.

264. Long-Chain-Fatty-Acid---Coa Ligase, EC 6.2.1.3
   ATP + CoA + 8 H+ + stearidonic acid -> AMP + PPi + stearoyl-CoA  (endoplasmic reticulum)
   Genes: ACSL4 or ACSL3 or ACSBG2 or SLC27A2 or ACSL1 or ACSL6 or ACSL5
   Evidence: PMID 8584017

265. Long-Chain-Fatty-Acid---Coa Ligase, EC 6.2.1.3
   ATP + CoA + linolenate -> AMP + gamma-linolenoyl-CoA + PPi  (endoplasmic reticulum)
   Genes: ACSL4 or ACSL3 or ACSBG2 or SLC27A2 or ACSL1 or ACSL6 or ACSL5
   Evidence: PMID 8584017 Closed in the default model.

266. Long-Chain-Acyl Coenzyme A Dehydrogenase, EC 2.3.1.86
   3-oxooleoyl-CoA + CoA -> acetyl-CoA + palmitoleoyl-CoA  (mitochondria)
   Genes: (HADHB and ACAA2) or (ACAA1 and HADHB)

267. RE1516X, EC 1.3.99.13
   FAD + linoleoyl-CoA -> FADH2 + trans,cis,cis-2,9,12-octadecatrienoyl-CoA  (peroxisome)
   Genes: ACOX3 or ACOX1
   Evidence: PMID 10407780, 11356167, 8973539 Closed in the default model.

268. RE1517X, EC 1.3.99.13
   cis,cis-palmito-7,10-dienoyl-CoA + FAD -> FADH2 + trans,cis,cis-2,7,10-hexadecatrienoyl-CoA  (peroxisome)
   Genes: ACOX3 or ACOX1
   Evidence: PMID 10407780, 11356167, 8973539 Closed in the default model.

269. RE1518X, EC 1.3.99.13
   cis,cis-myristo-5,8-dienoyl-CoA + FAD -> FADH2 + trans-2-cis,cis-5,8-tetradecatrienoyl-CoA  (peroxisome)
   Genes: ACOX3 or ACOX1
   Evidence: PMID 10407780, 11356167, 8973539 Closed in the default model.

270. Long-Chain-Fatty-Acid- Coenzyme A Ligase, EC 6.2.1.3
   ATP + CoA + palmitolate -> AMP + palmitoleoyl-CoA + PPi  (mitochondria)
   Genes: ACSL4 or ACSL3 or ACSL1 or ACSL6 or ACSL5
   Evidence: PMID 10479480, 9784915 Closed in the default model.

271. RE2913X, EC 1.3.99.3
   FAD + palmitoleoyl-CoA <-> FADH2 + trans,cis-hexadeca-2,9-dienoyl-CoA  (peroxisome)
   Genes: ACOX3 or ACOX1
   Evidence: PMID 1047780, 11135616, 8973539

272. RE2914X, EC 1.3.99.3
   (7Z)-tetradecenoyl-CoA + FAD <-> FADH2 + trans,cis-myristo-2,7-dienoyl-CoA  (peroxisome)
   Genes: ACOX3 or ACOX1
   Evidence: PMID 1047780, 11135616, 8973539

273. Acyl Coenzyme A Oxidase, EC 1.3.3.6
   cis,cis-myristo-5,8-dienoyl-CoA + O2 -> H2O2 + trans-2-cis,cis-5,8-tetradecatrienoyl-CoA  (mitochondria)
   Genes: ACOX1
   Evidence: PMID 10407780, 7775433

274. Dodecenoyl Coenzyme A Isomerase, EC 5.3.3.8
   trans-2-cis,cis-5,8-tetradecatrienoyl-CoA <-> (3E,5Z,8Z)-Tetradecatrienoyl Coenzyme A  (mitochondria)
   Genes: EHHADH or ECI1 or ECI2
   Evidence: PMID 10407780, 7775433

275. RE3000M, EC 2.3.1.16
   (3E,5Z,8Z)-Tetradecatrienoyl Coenzyme A <-> Trans-2-Cis,Cis-4,8-Tetradecatrienoyl Coenzyme A  (mitochondria)
   Genes: ECH1
   Evidence: PMID 10407780, 7775433

276. 2,4-Dienoyl Coenzyme A Reductase (NADPH), EC 1.3.1.34
   H+ + NADPH + Trans-2-Cis,Cis-4,8-Tetradecatrienoyl Coenzyme A <-> NADP+ + Trans-3-Cis-8-Tetradecadienoyl Coenzyme A  (mitochondria)
   Genes: DECR1
   Evidence: PMID 10407780, 7775433

277. Dodecenoyl Coenzyme A Isomerase, EC 5.3.3.8
   Trans-2-Cis-8-Tetradecadienoyl Coenzyme A <-> Trans-3-Cis-8-Tetradecadienoyl Coenzyme A  (mitochondria)
   Genes: EHHADH or ECI1 or ECI2
   Evidence: PMID 10407780, 7775433

278. Enoyl Coenzyme A Hydratase, EC 4.2.1.17
   H2O + Trans-2-Cis-8-Tetradecadienoyl Coenzyme A <-> (3S)-3-Hydroxy-Cis-8-Tetradecenoyl Coenzyme A  (mitochondria)
   Genes: HADHA or EHHADH or ECHS1 or HADHB
   Evidence: PMID 10407780, 7775433

279. 3-Hydroxyacyl Coenzyme A Dehydrogenase, EC 1.1.1.35
   NAD+ + (3S)-3-Hydroxy-Cis-8-Tetradecenoyl Coenzyme A <-> H+ + NADH + 3-Oxo-Cis-8-Tetradecenoyl Coenzyme A  (mitochondria)
   Genes: HSD17B10 or EHHADH or HSD17B4 or HADH
   Evidence: PMID 10407780, 7775433

280. Phytanate- Coenzyme A Ligase, EC 6.2.1.24
   ATP + CoA + phytanic acid <-> AMP + PPi + 3(S)-Phytanoyl Coenzyme A  (peroxisome)
   Genes: SLC27A2
   Evidence: PMID 11356164

281. Phytanoyl Coenzyme A Dioxygenase, EC 1.14.11.18
   AKG + O2 + 3(S)-Phytanoyl Coenzyme A -> CO2 + succinate + 3(S)-2-Hydroxyphytanoyl Coenzyme A  (peroxisome)
   Genes: PHYH
   Evidence: PMID 8954107

282. RE3072X, EC 1.2.1.3
   3(S)-2-Hydroxyphytanoyl Coenzyme A <-> 2(S)-pristanal + formyl-CoA  (peroxisome)
   Genes: HACL1
   Evidence: PMID 10468558

283. Long-Chain-Aldehyde Dehydrogenase, EC 1.2.1.48
   2(S)-pristanal + H2O + NAD+ <-> 2 H+ + NADH + pristanic acid  (peroxisome)
   Evidence: PMID 11356164, 9662422

284. Long-Chain-Fatty-Acid- Coenzyme A Ligase, EC 6.2.1.3
   ATP + CoA + pristanic acid -> (2S)-pristanoyl-CoA + AMP + PPi  (peroxisome)
   Genes: ACSL4 or ACSL3 or SLC27A2 or ACSL1 or ACSL6 or ACSL5
   Evidence: PMID 11060359, 11356164 Closed in the default model.

285. Fatty Acid Activation (C15), Peroxisomal
   ATP + CoA + pristanic acid -> AMP + PPi + Pristanoyl Coenzyme A  (peroxisome)
   Genes: SLC27A2
   Evidence: PMID 11591435, 10198260 Closed in the default model.

286. Peroxisomal Lumped Long Chain Fatty Acid Oxidation, EC 3.1.4.17
   3 CoA + 3 H2O + 3 NAD+ + 2 O2 + Pristanoyl Coenzyme A -> acetyl-CoA + 5 H+ + 2 H2O2 + 3 NADH + 2 propanoyl-CoA + 4,8-Dimethylnonanoyl Coenzyme A  (peroxisome)
   Genes: ACAA1 and ACOX3 and EHHADH and HSD17B4
   Evidence: PMID 11591435, 12814641, 15599942, 1679347, 7487879, 8188243

287. Carnitine Dimethyl Nonanoyl Transferase, Revsible, Peroxisomal, EC 2.3.1.7
   L-carnitine + 4,8-Dimethylnonanoyl Coenzyme A <-> CoA + 4,8-dimethylnonanoylcarnitine  (peroxisome)
   Genes: CROT or CRAT
   Evidence: PMID 15464416, 7829107

288. Peroxisomal Acyl Coenzyme A Thioesterase
   H2O + Pristanoyl Coenzyme A -> CoA + H+ + pristanic acid  (peroxisome)
   Genes: ACOT2
   Evidence: PMID 10944470 Closed in the default model.

289. Fatty Acid Beta Oxidation (C15Br->C13Br), Peroxisomal
   CoA + H2O + NAD+ + O2 + Pristanoyl Coenzyme A -> 4,8,12-trimethyltridecanoyl-CoA + H+ + H2O2 + NADH + propanoyl-CoA  (peroxisome)
   Genes: ACAA1 and ACOX3 and EHHADH and HSD17B4
   Evidence: PMID 11591435

290. Fatty Acid Beta Oxidation (C13Br->C11Br), Peroxisomal
   4,8,12-trimethyltridecanoyl-CoA + CoA + H2O + NAD+ + O2 -> acetyl-CoA + H+ + H2O2 + NADH + 2,6,10-Trimethyl Undecanoyl Coenzyme A  (peroxisome)
   Genes: ACAA1 and ACOX3 and EHHADH and HSD17B4
   Evidence: PMID 11591435

291. Fatty Acid Beta Oxidation (C11Br->C9Br), Peroxisomal
   CoA + H2O + NAD+ + O2 + 2,6,10-Trimethyl Undecanoyl Coenzyme A -> H+ + H2O2 + NADH + propanoyl-CoA + 4,8-Dimethylnonanoyl Coenzyme A  (peroxisome)
   Genes: ACAA1 and ACOX3 and EHHADH and HSD17B4
   Evidence: PMID 11591435

292. RE3110R, EC 3.3.2.9
   (6Z,9Z,12Z,15Z)-octadecatetraenoyl-CoA + H+ + malonyl-CoA -> CO2 + CoA + 3-keto-eicosa-8,11,14,17-all-cis-tetraenoyl-CoA  (endoplasmic reticulum)
   Genes: ELOVL5 or ELOVL1 or ELOVL6 or ELOVL2
   Evidence: PMID 10970790 Closed in the default model.

293. RE3112R, EC 3.1.3.59
   H+ + NADPH + 3-keto-eicosa-8,11,14,17-all-cis-tetraenoyl-CoA -> NADP+ + 3(S)-hydroxy-all-cis-8,11,14,17-eicosatetraenoyl-CoA  (endoplasmic reticulum)
   Genes: ELOVL1
   Evidence: PMID 10970790 Closed in the default model.

294. RE3113R
   3(S)-hydroxy-all-cis-8,11,14,17-eicosatetraenoyl-CoA -> H2O + eicosa-(2E,8Z,11Z,14Z,17Z)-pentaenoyl-CoA  (endoplasmic reticulum)
   Genes: ELOVL1
   Evidence: PMID 10970790 Closed in the default model.

295. RE3106R
   H+ + NADPH + eicosa-(2E,8Z,11Z,14Z,17Z)-pentaenoyl-CoA -> (8Z,11Z,14Z,17Z)-eicosatetraenoyl-CoA + NADP+  (endoplasmic reticulum)
   Genes: ELOVL1
   Evidence: PMID 10970790 Closed in the default model.

296. RE3170R
   (8Z,11Z,14Z,17Z)-eicosatetraenoyl-CoA + H+ + malonyl-CoA -> CO2 + CoA + 3-oxo-docosa-10,13,16,19-all-cis-tetraenoyl-CoA  (endoplasmic reticulum)
   Genes: ELOVL5 or ELOVL1 or ELOVL6 or ELOVL2
   Evidence: PMID 10970790 Closed in the default model.

297. RE3171R, EC 6.2.1.3
   H+ + NADPH + 3-oxo-docosa-10,13,16,19-all-cis-tetraenoyl-CoA -> NADP+ + 3(S)-hydroxy-docosa-10,13,16,19-all-cis-tetraenoyl-CoA  (endoplasmic reticulum)
   Genes: ELOVL1
   Evidence: PMID 10970790 Closed in the default model.

298. RE3172R
   3(S)-hydroxy-docosa-10,13,16,19-all-cis-tetraenoyl-CoA -> H2O + trans,cis,cis,cis,cis-2,10,13,16,19-docosapentaenoyl-CoA  (endoplasmic reticulum)
   Genes: ELOVL1
   Evidence: PMID 10970790 Closed in the default model.

299. RE3169R, EC 1.1.1.35
   H+ + NADPH + trans,cis,cis,cis,cis-2,10,13,16,19-docosapentaenoyl-CoA -> 10,13,16,19-docosatetraenoyl-CoA + NADP+  (endoplasmic reticulum)
   Genes: ELOVL1
   Evidence: PMID 10970790 Closed in the default model.

300. RE3174R
   10,13,16,19-docosatetraenoyl-CoA + H+ + malonyl-CoA -> CO2 + CoA + 3-oxo-tetracosa-12,15,18,21-all-cis-tetraenoyl-CoA  (endoplasmic reticulum)
   Genes: ELOVL5 or ELOVL1 or ELOVL6 or ELOVL2
   Evidence: PMID 10970790 Closed in the default model.

301. RE3175R
   H+ + NADPH + 3-oxo-tetracosa-12,15,18,21-all-cis-tetraenoyl-CoA -> NADP+ + 3(S)-hydroxy-tetracosa-12,15,18,21-all-cis-tetraenoyl-CoA  (endoplasmic reticulum)
   Genes: ELOVL1
   Evidence: PMID 10970790 Closed in the default model.

302. RE3176R
   3(S)-hydroxy-tetracosa-12,15,18,21-all-cis-tetraenoyl-CoA -> H2O + trans,cis,cis,cis,cis-2,12,15,18,21-tetracosapentaenoyl-CoA  (endoplasmic reticulum)
   Genes: ELOVL1
   Evidence: PMID 10970790 Closed in the default model.

303. RE3173R
   H+ + NADPH + trans,cis,cis,cis,cis-2,12,15,18,21-tetracosapentaenoyl-CoA -> 12,15,18,21-tetracosatetraenoyl-CoA + NADP+  (endoplasmic reticulum)
   Genes: ELOVL1
   Evidence: PMID 10970790 Closed in the default model.

304. RE3120R, EC 1.2.1.48
   (5Z,8Z,11Z,14Z,17Z)-eicosapentaenoyl-CoA + H+ + malonyl-CoA -> CO2 + CoA + 3-oxo-docosa-7,10,13,16,19-all-cis-pentaenoyl-CoA  (endoplasmic reticulum)
   Genes: ELOVL5 or ELOVL1 or ELOVL6 or ELOVL2
   Evidence: PMID 10970790 Closed in the default model.

305. RE3121R, EC 6.2.1.24
   H+ + NADPH + 3-oxo-docosa-7,10,13,16,19-all-cis-pentaenoyl-CoA -> NADP+ + 3(S)-hydroxy-docosa-7,10,13,16,19-all-cis-pentaenoyl-CoA  (endoplasmic reticulum)
   Genes: ELOVL1
   Evidence: PMID 10970790 Closed in the default model.

Subsystem: Fatty acid oxidation